# Cardiolipin Biosynthesis CL(a-13:0/15:0/a-17:0/18:2(9Z,11Z)) (SMP0311287)

Organism: Mus musculus
Category: Metabolite Pathway / Metabolic

## Summary
Cardiolipin (CL) is an important component of the inner mitochondrial membrane where it constitutes about 20% of the total lipid composition. It is essential for the optimal function of numerous enzymes that are involved in mitochondrial energy metabolism (Wikipedia). Cardiolipin biosynthesis occurs mainly in the mitochondria, but there also exists an alternative synthesis route for CDP-diacylglycerol that takes place in the endoplasmic reticulum. This second route may supplement this pathway. All membrane-localized enzymes are coloured dark green in the image. First, dihydroxyacetone phosphate (or glycerone phosphate) from glycolysis is used by the cytosolic enzyme glycerol-3-phosphate dehydrogenase [NAD(+)] to synthesize sn-glycerol 3-phosphate. Second, the mitochondrial outer membrane enzyme glycerol-3-phosphate acyltransferase esterifies an acyl-group to the sn-1 position of sn-glycerol 3-phosphate to form 1-acyl-sn-glycerol 3-phosphate (lysophosphatidic acid or LPA). Third, the enzyme 1-acyl-sn-glycerol-3-phosphate acyltransferase converts LPA into phosphatidic acid (PA or 1,2-diacyl-sn-glycerol 3-phosphate) by esterifying an acyl-group to the sn-2 position of the glycerol backbone. PA is then transferred to the inner mitochondrial membrane to continue cardiolipin synthesis. Fourth, magnesium-dependent phosphatidate cytidylyltransferase catalyzes the conversion of PA into CDP-diacylglycerol. Fifth, CDP-diacylglycerol--glycerol-3-phosphate 3-phosphatidyltransferase synthesizes phosphatidylglycerophosphate (PGP). Sixth, phosphatidylglycerophosphatase and protein-tyrosine phosphatase dephosphorylates PGP to form phosphatidylglycerol (PG). Last, cardiolipin synthase catalyzes the synthesis of cardiolipin by transferring a phosphatidyl group from a second CDP-diacylglycerol to PG. It requires a divalent metal cation cofactor.

## Reactions among these elements
1. Dihydroxyacetone phosphate + NADH => Glycerol 3-phosphate + NAD; enzyme: Glycerol-3-phosphate dehydrogenase [NAD(+)], cytoplasmic (Gpd1)
2. Anteisotridecanoyl-CoA + Glycerol 3-phosphate => Coenzyme A + LysoPA(a-13:0/0:0); enzyme: Glycerol-3-phosphate acyltransferase

## Proteins
Glycerol-3-phosphate dehydrogenase [NAD(+)], cytoplasmic (Gpd1, P13707); Glycerol-3-phosphate dehydrogenase [NAD(+)], cytoplasmic (Gpd1, Q5DTS5); 1-Acyl-sn-glycerol-3-phosphate acyltransferase epsilon (Agpat5, Q9D1E8); 1-acyl-sn-glycerol-3-phosphate acyltransferase epsilon (Agpat5, Q8CGN6); Phosphatidate cytidylyltransferase 2 (Cds2, Q99L43); Phosphatidate cytidylyltransferase 2 (Cds2, Q6NSU1); CDP-diacylglycerol--glycerol-3-phosphate 3-phosphatidyltransferase, mitochondrial (Pgs1, Q8BHF7); CDP-diacylglycerol--glycerol-3-phosphate 3-phosphatidyltransferase, mitochondrial (Pgs1, Q8R4R7); Phosphatidylglycerophosphatase and protein-tyrosine phosphatase 1 (Ptpmt1, Q66GT5); Phosphatidylglycerophosphatase and protein-tyrosine phosphatase 1 (Ptpmt1, Q9D622); Glycerol-3-phosphate acyltransferase; Cardiolipin synthase

## Genes in the diagram
Gpam, Crls1

## Metabolites
Anteisotridecanoyl-CoA; CDP-DG(a-17:0/18:2(9Z,11Z)); Coenzyme A; Cytidine monophosphate; Cytidine triphosphate; Dihydroxyacetone phosphate; Glycerol 3-phosphate; Hydrogen Ion; LysoPA(a-13:0/0:0); NAD; NADH; Pentadecanoyl-CoA; PG(16:0/16:0); Phosphate; Pyrophosphate; Water

## References
PMID 3027100, PMID 3755721, PMID 3015943, PMID 1721057, PMID 16682971, PMID 16141072